1262793.0 (lanl/friendlyNets), a genome-scale metabolic model of Clostridium sp. CAG:302: subsystems with one or two reactions
The model file names no subsystems; reactions are grouped by the subsystem or pathway that their identifiers have in BiGG, VMH, KEGG or MetaCyc, so a group may be only a fragment of its pathway.

Starch and sucrose metabolism
- H2O + Maltose -> 2 D-Glucose in the cytosol. maltose glucohydrolase (EC 3.2.1.20), encoded by CDB91882.1.
- D-Glucose + Maltose -> Amylotriose + H2O in the cytosol. Maltodextrin glucosidase (maltotriose) (EC 2.4.1.8, 3.2.1.20), no gene assigned.

Pentose and glucuronate interconversions
- 2 NAD + UDP-glucose + H2O <-> 2 NADH + UDPglucuronate + 3 H+ in the cytosol. UDP-glucose:NAD+ 6-oxidoreductase (EC 1.1.1.22), encoded by CDB91953.1.

(aminomethyl)phosphonate degradation
- H2O + PPi -> 2 Phosphate + H+ in the cytosol. diphosphate phosphohydrolase (EC 3.6.1.1), encoded by CDB92211.1 or CDB91386.1.

Taurine and hypotaurine metabolism
- Acetate + ATP <-> Acetylphosphate + ADP in the cytosol. ATP:acetate phosphotransferase (EC 2.7.2.1, 2.7.2.15), encoded by CDB92213.1.
- CoA + Acetylphosphate -> Phosphate + Acetyl-CoA in the cytosol. acetyl-CoA:phosphate acetyltransferase (EC 2.3.1.8), no gene assigned.

Streptomycin biosynthesis
- dTDPglucose -> dTDP-4-oxo-6-deoxy-D-glucose + H2O in the cytosol. dTDPglucose 4,6-hydro-lyase (EC 4.2.1.46), encoded by CDB91955.1.

Methane metabolism
- D-fructose-1,6-bisphosphate + H2O -> D-fructose-6-phosphate + Phosphate in the cytosol. D-Fructose-1,6-bisphosphate 1-phosphohydrolase (EC 3.1.3.11), encoded by CDB92153.1.
- D-fructose-1,6-bisphosphate -> Glycerone-phosphate + Glyceraldehyde3-phosphate in the cytosol. D-fructose-1,6-bisphosphate D-glyceraldehyde-3-phosphate-lyase (glycerone-phosphate-forming) (EC 4.1.2.13), no gene assigned.

poly(ribitol phosphate) wall teichoic acid biosynthesis I (B. subtilis)
- UDP-N-acetyl-D-mannosamine + Undecaprenyl diphospho N-acetyl-glucosamine <-> N-Acetyl-beta-D-mannosaminyl-1,4-N-acetyl-D- glucosaminyldiphosphoundecaprenol + UDP in the cytosol. UDP-N-acetyl-D-mannosamine:N-acetyl-beta-D-glucosaminyldiphosphoundecaprenol beta-1,4-N-acetylmannosaminyltransferase (EC 2.4.1.187), encoded by CDB91946.1.

Pyruvate metabolism
- H2O + ATP + Pyruvate -> Phosphoenolpyruvate + Phosphate + AMP + 3 H+ in the cytosol. ATP:pyruvate,water phosphotransferase (EC 2.7.9.2), encoded by CDB91254.1.

Galactose metabolism
- UDP-glucose <-> UDP-galactose in the cytosol. UDPglucose 4-epimerase (EC 5.1.3.2), encoded by CDB91939.1.

D-Glutamine and D-glutamate metabolism
- UDP-MurNAc + ATP + L-Alanine -> UDP-N-acetylmuramoyl-L-alanine + ADP + Phosphate + H+ in the cytosol. UDP-N-acetylmuramate:L-alanine ligase (ADP-forming) (EC 6.3.2.8), encoded by CDB92459.1.
- D-Glutamate + ATP + UDP-N-acetylmuramoyl-L-alanine -> ADP + Phosphate + H+ + UDP-N-acetylmuramoyl-L-alanyl-D-glutamate in the cytosol. UDP-N-acetylmuramoyl-L-alanine:D-glutamate ligase(ADP-forming) (EC 6.3.2.9), no gene assigned.

Glutathione metabolism
- H2O + GSH -> L-Glutamate + Cys-Gly in the cytosol. glutathione gamma-glutamylaminopeptidase (EC 2.3.2.2, 3.4.19.13), no gene assigned.
- H2O + Cys-Gly <-> Glycine + L-Cysteine in the cytosol. L-cysteinylglycine dipeptidase (EC 3.4.11.1, 3.4.11.2, 3.4.11.23), encoded by CDB92031.1.

ATP biosynthesis
- 4 H+ [extracellular space] + ADP [cytosol] + Phosphate [cytosol] <-> H2O [cytosol] + ATP [cytosol] + 3 H+ [cytosol]. F(1)-ATPase (EC 3.6.3.14, 7.1.2.2), encoded by CDB91737.1 and CDB91738.1.
- ADP [cytosol] + Phosphate [cytosol] + 4 H+ [extracellular space] -> H2O [cytosol] + ATP [cytosol] + 3 H+ [cytosol]. coupling factors (F0, F1 and CF1) (EC 3.6.3.14, 7.1.2.2), no gene assigned.

Carbon fixation in photosynthetic organisms
- Phosphate + D-fructose-6-phosphate -> D-Erythrose4-phosphate + H2O + Acetylphosphate in the cytosol. D-fructose-6-phosphate D-erythrose-4-phosphate-lyase (adding phosphate; acetyl-phosphate-forming) (EC 4.1.2.22), encoded by CDB92126.1.
- D-fructose-6-phosphate + Glyceraldehyde3-phosphate <-> D-Xylulose5-phosphate + D-Erythrose4-phosphate in the cytosol. D-Fructose 6-phosphate:D-glyceraldehyde-3-phosphate glycolaldehyde transferase (EC 2.2.1.1), encoded by CDB91381.1.

ophiobolin F biosynthesis
- Geranylgeranyl diphosphate + Isopentenyldiphosphate -> pendp + PPi + H+ in the cytosol. geranylgeranyl-diphosphate:isopentenyl-diphosphate transtransferase (EC 2.5.1.81), encoded by CDB91772.1.

enterobacterial common antigen biosynthesis
- UDP-N-acetylglucosamine + Undecaprenylphosphate <-> UMP + Undecaprenyl diphospho N-acetyl-glucosamine in the cytosol. UDP-N-acetyl-D-glucosamine:undecaprenyl-phosphate N-acetyl-D-glucosamine phosphotransferase (EC 2.7.8.33), encoded by CDB91938.1.

Phenylalanine, tyrosine and tryptophan biosynthesis
- H2O + Phosphoenolpyruvate + D-Erythrose4-phosphate -> DAHP + Phosphate in the cytosol. Phosphoenolpyruvate:D-erythrose-4-phosphate C-(1-carboxyvinyl)transferase (phosphate hydrolysing, 2-carboxy-2-oxoethyl-forming) (EC 2.5.1.54, 4.1.2.15), encoded by CDB92627.1.

Thiamine metabolism
- Pyruvate + H+ + Glyceraldehyde3-phosphate -> 1-deoxy-D-xylulose5-phosphate + CO2 in the cytosol. 1-Deoxy-D-xylulose-5-phosphate pyruvate-lyase (carboxylating) (EC 2.2.1.7), encoded by CDB91743.1.
- ATP + H+ + Thiamine phosphate -> ADP + TPP in the cytosol. ATP:thiamin-phosphate phosphotransferase (EC 2.7.4.16), no gene assigned.

D-Alanine metabolism
- L-Alanine -> D-Alanine in the cytosol. alanine racemase (EC 5.1.1.1), no gene assigned.
- ATP + 2 D-Alanine -> ADP + Phosphate + H+ + Ala-Ala in the cytosol. D-AlanineD-Alanine ligase (ADP-forming) (EC 6.3.2.4), encoded by CDB91712.1 or CDB92629.1.

Fructose and mannose metabolism
- D-mannose-6-phosphate <-> D-Mannose1-phosphate in the cytosol. D-Mannose 6-phosphate 1,6-phosphomutase (EC 5.4.2.8), encoded by CDB91875.1.

Phenylalanine metabolism
- 2-Oxoglutarate + L-Phenylalanine <-> Phenylpyruvate + L-Glutamate in the cytosol. L-Phenylalanine:2-oxoglutarate aminotransferase (EC 2.6.1.1, 2.6.1.5, 2.6.1.57), encoded by CDB91597.1 or CDB91952.1.

Lysine degradation
- 2-Oxo-6-aminocaproate -> delta1-Piperideine-2-carboxylate + H2O + H+ in the cytosol. 6-Amino-2-oxohexanoate cyclation, no gene assigned.

Valine, leucine and isoleucine biosynthesis
- 2-isopropyl-3-oxosuccinate + H+ -> 4MOP + CO2 in the cytosol. 2-Oxo-4-methyl-3-carboxypentanoate decarboxylation, no gene assigned.

Tryptophan metabolism
- 2-Amino-3-carboxymuconate semialdehyde -> Quinolinate + H2O in the cytosol. rxn02989, no gene assigned.

L-lysine degradation VII
- H2O2 + 2-Oxo-6-aminocaproate -> 5-Aminopentanoate + H2O + CO2 in the cytosol. RXN-8243, no gene assigned.

Fatty Acid Degradation
- 2 Acetyl-CoA -> Acetoacetyl-CoA + CoA in the cytosol. Acetyl-CoA:acetyl-CoA C-acetyltransferase (EC 2.3.1.9), no gene assigned.

glycine betaine biosynthesis IV (from glycine)
- BET + S-Adenosyl-homocysteine + H+ -> S-Adenosyl-L-methionine + Dimethylglycine in the cytosol. S-adenosyl-L-methionine:N,N-dimethylglycine N-methyltransferase (EC 2.1.1.-, 2.1.1.157, 2.1.1.161), no gene assigned.
- Dimethylglycine + S-Adenosyl-homocysteine + H+ -> Sarcosine + S-Adenosyl-L-methionine in the cytosol. S-adenosyl-L-methionine:sarcosine N-methyltransferase (EC 2.1.1.-, 2.1.1.156, 2.1.1.157), no gene assigned.

rubber biosynthesis
- Isopentenyldiphosphate + Farnesyldiphosphate -> trans,trans,cis-Geranylgeranyl diphosphate + PPi + H+ in the cytosol. Farnesyl diphosphate:Isopentenyl diphosphate farnesyl cistransferase (EC 2.5.1.-), no gene assigned.

Pantothenate and CoA biosynthesis
- CoA + apo-ACP -> Adenosine 3-5-bisphosphate + ACP in the cytosol. CoA:apo-[acyl-carrier-protein] pantetheinephosphotransferase (EC 2.7.8.-, 2.7.8.7), no gene assigned.

Biotin metabolism
- 8-Amino-7-oxononanoate + S-Adenosyl-L-methionine -> 7-8-Diaminononanoate + S-Adenosyl-4-methylthio-2-oxobutanoate in the cytosol. S-Adenosyl-L-methionine:8-amino-7-oxononanoate aminotransferase (EC 2.6.1.62), no gene assigned.

Synthesis and degradation of ketone bodies
- Succinate + Acetoacetyl-CoA -> Succinyl-CoA + Acetoacetate in the cytosol. succinyl-CoA:acetoacetate CoA-transferase (EC 2.8.3.5), no gene assigned.
- Acetyl-CoA + Acetoacetate -> HMG-CoA in the cytosol. (S)-3-hydroxy-3-methylglutaryl-CoA acetoacetate-lyase (acetyl-CoA-forming) (EC 4.1.3.4), no gene assigned.

Riboflavin metabolism
- AMP + FMN + 2 H+ -> H2O + FAD in the cytosol. FAD nucleotidohydrolase (EC 3.6.1.18, 3.6.1.9), no gene assigned.

pyridoxal 5'-phosphate biosynthesis II
- L-Glutamine + ribose-5-phosphate + Glyceraldehyde3-phosphate -> 3 H2O + Phosphate + Pyridoxal phosphate + L-Glutamate + H+ in the cytosol. pyridoxal 5'-phosphate synthase (glutamine hydrolyzing) (EC 4.3.3.6), no gene assigned.

L-cysteine degradation II
- L-Cysteine -> H+ + H2S + Dehydroalanine in the cytosol. rxn47875_c0, no gene assigned.

superpathway of phospholipid biosynthesis I (bacteria)
- 1,2-diacyl-sn-glycero-3-phospho-L-serine + H+ -> L-1-PHOSPHATIDYL-ETHANOLAMINE + CO2 in the cytosol. phosphatidylserine decarboxylase (EC 4.1.1.65), no gene assigned.

superpathway of phospholipid biosynthesis II (plants)
- L-Serine + L-1-PHOSPHATIDYL-ETHANOLAMINE -> Aminoethanol + 1,2-diacyl-sn-glycero-3-phospho-L-serine in the cytosol. L-serine-phosphatidylethanolamine phosphatidyltransferase (EC 2.7.8.29), no gene assigned.

sulfide oxidation III (persulfide dioxygenase)
- S-Sulfanylglutathione + O2 -> (2S)-2-azaniumyl-5-{[(2R)-1-[(carboxylatomethyl)amino]-1-oxo-3-(sulfinatosulfanyl)propan-2-yl]amino}-5-oxopentanoate + H+ in the cytosol. S-sulfanylglutathione:oxygen oxidoreductase, no gene assigned.
- H2O + (2S)-2-azaniumyl-5-{[(2R)-1-[(carboxylatomethyl)amino]-1-oxo-3-(sulfinatosulfanyl)propan-2-yl]amino}-5-oxopentanoate -> GSH + Sulfite in the cytosol. rxn41401_c0, no gene assigned.

sulfur oxidation II (Fe+3-dependent)
- GSH + S -> S-Sulfanylglutathione in the cytosol. R08677 (EC 1.13.11.18), no gene assigned.

2-aminoethylphosphonate degradation III
- O2 + 2-Oxoglutarate + Ciliatine -> 1-Hydroxy-2-aminoethylphosphonate + CO2 + Succinate in the cytosol. (2-aminoethyl)phosphonate,2-oxoglutarate:oxygen oxidoreductase (1-hydroxylating) (EC 1.14.11.46), no gene assigned.
- O2 + 1-Hydroxy-2-aminoethylphosphonate -> Phosphate + Glycine + 2 H+ in the cytosol. 2-amino-1-hydroxyethylphosphonate:oxygen 1-oxidoreductase (glycine-forming) (EC 1.13.11.78), no gene assigned.